1776383.0 (lanl/friendlyNets): Pantothenate and CoA biosynthesis
Organism: Clostridium sp. SN20
11 reactions and 8 genes.
The model file names no subsystems; reactions are grouped by the subsystem or pathway that their identifiers have in BiGG, VMH, KEGG or MetaCyc, so a group may be only a fragment of its pathway.

1. CoA:apo-[acyl-carrier-protein] pantetheinephosphotransferase (rxn06023_c0), EC 2.7.8.-, 2.7.8.7
   apo-ACP + CoA ⇌ Adenosine 3-5-bisphosphate + ACP  (cytosol)
   Genes: WP_268059920.1

2. ATP:pantothenate 4'-phosphotransferase (rxn12510_c0), EC 2.7.1.33
   PAN + ATP → ADP + H+ + 4-phosphopantothenate  (cytosol)
   Genes: WP_268062782.1

3. (R)-4'-Phosphopantothenate:L-cysteine ligase (rxn09177_c0), EC 6.3.2.5
   CTP + L-Cysteine + 4-phosphopantothenate → (R)-4'-Phosphopantothenoyl-L-cysteine + PPi + CMP + 2 H+  (cytosol)
   Genes: WP_268061894.1

4. N-[(R)-4'-Phosphopantothenoyl]-L-cysteine carboxy-lyase (rxn02341_c0), EC 4.1.1.36
   H+ + (R)-4'-Phosphopantothenoyl-L-cysteine → CO2 + Phosphopantetheine  (cytosol)
   Genes: WP_268061894.1

5. ATP:pantetheine-4'-phosphate adenylyltransferase (rxn02175_c0), EC 2.7.7.3
   Phosphopantetheine + ATP → PPi + Dephospho-CoA  (cytosol)
   Genes: WP_268061912.1

6. ATP:dephospho-CoA 3'-phosphotransferase (rxn00100_c0), EC 2.7.1.24
   Dephospho-CoA + ATP → ADP + CoA + H+  (cytosol)
   Genes: WP_268060180.1

7. (R)-4'-Phosphopantothenate:L-cysteine ligase (rxn12512_c0), EC 6.3.2.5, 6.3.2.51
   ATP + L-Cysteine + 4-phosphopantothenate → PPi + AMP + 2 H+ + (R)-4'-Phosphopantothenoyl-L-cysteine  (cytosol)
   Genes: WP_268061894.1

8. ATP:pantothenate 4'-phosphotransferase (rxn03047_c0), EC 2.7.1.33
   N-Pantothenoylcysteine + ATP → ADP + H+ + (R)-4'-Phosphopantothenoyl-L-cysteine  (cytosol)
   Genes: WP_268062782.1

9. ATP:pantothenate 4'-phosphotransferase (rxn02128_c0), EC 2.7.1.33, 2.7.1.34
   Pantetheine + ATP → ADP + H+ + Phosphopantetheine  (cytosol)
   Genes: WP_268062782.1

10. 2,3-Dihydroxy-3-methylbutanoate:NADP+ oxidoreductase (isomerizing) (rxn02186_c0), EC 1.1.1.86
   ALCTT + NADPH + H+ ⇌ NADP + 2,3-Dihydroxy-isovalerate  (cytosol)
   Genes: WP_268059670.1

11. 2,3-Dihydroxy-3-methylbutanoate hydro-lyase (rxn00898_c0), EC 4.2.1.9
   2,3-Dihydroxy-isovalerate → 3-Methyl-2-oxobutanoate + H2O  (cytosol)
   Genes: WP_268060115.1 or WP_268059675.1